Purine synthesis in Paeniclostridium sordellii 8483
Subsystem of AGORA2 Paeniclostridium sordellii 8483, a genome-scale metabolic model of Paeniclostridium sordellii 8483, version 2.01. It holds 11 reactions and 9 genes.
Reactions are grouped by the subsystem they have in other AGORA2 strains.

1. adenylsuccinate lyase, EC 4.3.2.2
   N6-(1,2-Dicarboxyethyl)-AMP ⇌ AMP + Fumarate  (cytoplasm)
   Genes: Paeniclostridium_sordellii_8483__.RAST.CDS.1482
   Rhea 16856; KEGG R01083; MetaNetX MNXR95493

2. adenylosuccinate lyase, EC 4.3.2.2
   (S)-2-[5-Amino-1-(5-phospho-D-ribosyl)imidazole-4-carboxamido]succinate ⇌ 5-Amino-1-(5-Phospho-D-ribosyl)imidazole-4-carboxamide + Fumarate  (cytoplasm)
   Genes: Paeniclostridium_sordellii_8483__.RAST.CDS.1482
   MetaNetX MNXR95494

3. Phosphoribosylaminoimidazolecarboxamide Formyltransferase, EC 2.1.2.3
   10-Formyltetrahydrofolate + 5-Amino-1-(5-Phospho-D-ribosyl)imidazole-4-carboxamide ⇌ 5-Formamido-1-(5-phospho-D-ribosyl)imidazole-4-carboxamide + 5,6,7,8-Tetrahydrofolate  (cytoplasm)
   Genes: Paeniclostridium_sordellii_8483__.RAST.CDS.1961 and Paeniclostridium_sordellii_8483__.RAST.CDS.1961
   Rhea 22195; KEGG R04560; MetaNetX MNXR95639

4. IMP Cyclohydrolase, EC 2.1.2.3, 3.5.4.10
   Water + IMP ⇌ 5-Formamido-1-(5-phospho-D-ribosyl)imidazole-4-carboxamide  (cytoplasm)
   Genes: Paeniclostridium_sordellii_8483__.RAST.CDS.1961 and Paeniclostridium_sordellii_8483__.RAST.CDS.1961
   Rhea 18448; KEGG R01127; MetaNetX MNXR100783

5. Glutamine Phosphoribosyldiphosphate Amidotransferase, EC 2.4.2.14
   L-glutamine + Water + 5-Phospho-alpha-D-ribose 1-diphosphate → L-glutamate + Diphosphate + 5-Phospho-beta-D-ribosylamine  (cytoplasm)
   Genes: Paeniclostridium_sordellii_8483__.RAST.CDS.1958
   Rhea 14908; KEGG R01072; MetaNetX MNXR100287

6. phosphoribosylglycinamide synthetase, EC 6.3.4.13
   ATP + Glycine + 5-Phospho-beta-D-ribosylamine → ADP + N1-(5-Phospho-D-ribosyl)glycinamide + proton + hydrogenphosphate  (cytoplasm)
   Genes: Paeniclostridium_sordellii_8483__.RAST.CDS.1962
   MetaNetX MNXR69784

7. phosphoribosylglycinamide formyltransferase, irreversible, EC 2.1.2.2
   10-Formyltetrahydrofolate + N1-(5-Phospho-D-ribosyl)glycinamide → N2-Formyl-N1-(5-phospho-D-ribosyl)glycinamide + proton + 5,6,7,8-Tetrahydrofolate  (cytoplasm)
   Genes: Paeniclostridium_sordellii_8483__.RAST.CDS.1960
   MetaNetX MNXR2551

8. Phosphoribosylformylglycinamidine Synthase, EC 6.3.5.3
   ATP + N2-Formyl-N1-(5-phospho-D-ribosyl)glycinamide + L-glutamine + Water → ADP + 2-(Formamido)-N1-(5-phospho-D-ribosyl)acetamidine + L-glutamate + proton + hydrogenphosphate  (cytoplasm)
   Genes: Paeniclostridium_sordellii_8483__.RAST.CDS.1963 and unknown gene and Paeniclostridium_sordellii_8483__.RAST.CDS.1963
   MetaNetX MNXR103165

9. phosphoribosylaminoimidazole synthase, EC 6.3.3.1
   ATP + 2-(Formamido)-N1-(5-phospho-D-ribosyl)acetamidine → ADP + 5-amino-1-(5-phospho-D-ribosyl)imidazole + 2 proton + hydrogenphosphate  (cytoplasm)
   Genes: Paeniclostridium_sordellii_8483__.RAST.CDS.1959
   MetaNetX MNXR103157

10. Phosphoribosylaminoimidazole carboxylase, EC 4.1.1.21
   5-amino-1-(5-phospho-D-ribosyl)imidazole + ATP + Bicarbonate → 5-amino-1-(5-phospho-D-ribosyl)imidazole-4-carboxylate + ADP + proton + hydrogenphosphate  (cytoplasm)
   Genes: unknown gene and Paeniclostridium_sordellii_8483__.RAST.CDS.1956
   MetaNetX MNXR79878

11. phosphoribosylaminoimidazolesuccinocarboxamide synthase, EC 6.3.2.6
   5-amino-1-(5-phospho-D-ribosyl)imidazole-4-carboxylate + L-aspartate + ATP → (S)-2-[5-Amino-1-(5-phospho-D-ribosyl)imidazole-4-carboxamido]succinate + ADP + proton + hydrogenphosphate  (cytoplasm)
   Genes: Paeniclostridium_sordellii_8483__.RAST.CDS.1957
   MetaNetX MNXR103158